Fructose and mannose metabolism - Salmonella enterica subsp. enterica serovar Heidelberg 41578
KEGG pathway seeh00051
Organism: Salmonella enterica subsp. enterica serovar Heidelberg 41578 (Prokaryotes > Bacteria > Enterobacteria > Salmonella)
The steps and any description are KEGG's general ones. This genome's genes are matched to them by orthology.
Class: Metabolism > Carbohydrate metabolism

## GDP-Man biosynthesis, Fru-6P => GDP-Man (module M01000, complete in this genome)
1) D-Fructose 6-phosphate <=> D-Mannose 6-phosphate. D-Mannose 6-phosphate <=> D-Fructose 6-phosphate (R00772, EC 5.3.1.8). Catalysed by mannose-6-phosphate isomerase: SEEH1578_16555.
2) D-Mannose 6-phosphate <=> D-Mannose 1-phosphate (R01818, EC 5.4.2.8). Catalysed by phosphomannomutase: SEEH1578_19695, SEEH1578_19800.
3) D-Mannose 1-phosphate => GDP-mannose. GTP + D-Mannose 1-phosphate <=> Diphosphate + GDP-mannose (R00885, EC 2.7.7.13). Catalysed by mannose-1-phosphate guanylyltransferase: SEEH1578_19700, cpsB (SEEH1578_19805).

## GDP-L-Fuc biosynthesis, GDP-Man => GDP-L-Fuc (module M01016, complete in this genome)
1) GDP-mannose => GDP-4-dehydro-6-deoxy-D-mannose. GDP-mannose <=> GDP-4-dehydro-6-deoxy-D-mannose + H2O (R00888, EC 4.2.1.47). Catalysed by GDPmannose 4,6-dehydratase: SEEH1578_19825.
2) GDP-4-dehydro-6-deoxy-D-mannose => GDP-L-fucose. GDP-L-fucose + NADP+ <=> GDP-4-dehydro-6-deoxy-D-mannose + NADPH + H+ (R05692, EC 1.1.1.271). Catalysed by GDP-L-fucose synthase: SEEH1578_19820.

## Further reactions
D-Fructose => D-Fructose 6-phosphate. ATP + D-Fructose <=> ADP + D-Fructose 6-phosphate (R00760, EC 2.7.1.4). Catalysed by fructokinase: SEEH1578_11385.
D-Fructose 6-phosphate => D-Fructose 1,6-bisphosphate. ATP + D-Fructose 6-phosphate <=> ADP + D-Fructose 1,6-bisphosphate (R00756, EC 2.7.1.11). Catalysed by 6-phosphofructokinase 2: SEEH1578_15860.
D-Fructose 1,6-bisphosphate => D-Fructose 6-phosphate. D-Fructose 1,6-bisphosphate + H2O <=> D-Fructose 6-phosphate + Orthophosphate (R00762, EC 3.1.3.11). Catalysed by fructose-1,6-bisphosphatase II: glpX (SEEH1578_06690); fructose-1,6-bisphosphatase I: SEEH1578_08240.
D-Fructose 1,6-bisphosphate <=> D-Glyceraldehyde 3-phosphate. D-Fructose 1,6-bisphosphate <=> Glycerone phosphate + D-Glyceraldehyde 3-phosphate (R01068, EC 4.1.2.13). Catalysed by fructose-bisphosphate aldolase, class II: SEEH1578_01460; fructose-bisphosphate aldolase, class I: SEEH1578_19975.
D-Glyceraldehyde 3-phosphate <=> Glycerone phosphate (R01015, EC 5.3.1.1). Catalysed by triosephosphate isomerase (TIM): tpiA (SEEH1578_06670).
D-Fructose 1-phosphate <=> Glycerone phosphate + D-Glyceraldehyde (R02568, EC 4.1.2.13). Catalysed by fructose-bisphosphate aldolase, class II: SEEH1578_01460; fructose-bisphosphate aldolase, class I: SEEH1578_19975.
D-Fructose 1-phosphate => D-Fructose 1,6-bisphosphate. ATP + D-Fructose 1-phosphate <=> ADP + D-Fructose 1,6-bisphosphate (R13203, EC 2.7.1.56). Catalysed by 1-phosphofructokinase: fruK (SEEH1578_20300).
D-Fructose => D-Fructose 1-phosphate. Protein N(pi)-phospho-L-histidine + D-Fructose <=> Protein histidine + D-Fructose 1-phosphate (R03232, EC 2.7.1.202). Catalysed by fructose PTS system EIIBC or EIIC component: SEEH1578_05445, SEEH1578_20295.
D-Mannose => D-Mannose 6-phosphate. Protein N(pi)-phospho-L-histidine + D-Mannose <=> Protein histidine + D-Mannose 6-phosphate (R02630, EC 2.7.1.191). Catalysed by mannose PTS system EIIA component: SEEH1578_12315; mannose PTS system EIIAB component: SEEH1578_18405; mannose PTS system EIIC component: SEEH1578_18410; mannose PTS system EIID component: SEEH1578_18415.
2-(alpha-D-Mannosyl)-3-phosphoglycerate => 2-O-(alpha-D-Mannosyl)-D-glycerate. 2-(alpha-D-Mannosyl)-3-phosphoglycerate + H2O <=> 2-O-(alpha-D-Mannosyl)-D-glycerate + Orthophosphate (R05790, EC 3.1.3.70). Catalysed by mannosyl-3-phosphoglycerate phosphatase: SEEH1578_19200.
L-Rhamnose <=> L-Rhamnulose (R02437, EC 5.3.1.14). Catalysed by L-rhamnose isomerase: SEEH1578_06270.
L-Rhamnulose => L-Rhamnulose 1-phosphate. ATP + L-Rhamnulose <=> ADP + L-Rhamnulose 1-phosphate (R03014, EC 2.7.1.5). Catalysed by rhamnulokinase: rhaB (SEEH1578_06275).
L-Rhamnulose 1-phosphate => (S)-Lactaldehyde + Glycerone phosphate. L-Rhamnulose 1-phosphate <=> Glycerone phosphate + (S)-Lactaldehyde (R02263, EC 4.1.2.19). Catalysed by rhamnulose-1-phosphate aldolase: SEEH1578_06265.
L-Rhamnonate => 2-Dehydro-3-deoxy-L-rhamnonate. L-Rhamnonate <=> 2-Dehydro-3-deoxy-L-rhamnonate + H2O (R03774, EC 4.2.1.90). Catalysed by L-rhamnonate dehydratase: SEEH1578_20730.
2-Dehydro-3-deoxy-L-rhamnonate => (S)-Lactaldehyde. 2-Dehydro-3-deoxy-L-rhamnonate <=> (S)-Lactaldehyde + Pyruvate (R02261, EC 4.1.2.53). Catalysed by 2-dehydro-3-deoxy-L-rhamnonate aldolase: SEEH1578_20720.
alpha-D-Glucose <=> D-Fructose (R00878, EC 5.3.1.5). Catalysed by xylose isomerase: SEEH1578_04390.
D-Sorbitol => Sorbitol 6-phosphate. Protein N(pi)-phospho-L-histidine + D-Sorbitol <=> Protein histidine + Sorbitol 6-phosphate (R05820, EC 2.7.1.198). Catalysed by glucitol/sorbitol PTS system EIIA component: SEEH1578_22555, SEEH1578_22970; glucitol/sorbitol PTS system EIIB component: srlE (SEEH1578_22560), srlE (SEEH1578_22965); glucitol/sorbitol PTS system EIIC component: srlA (SEEH1578_22550), srlA (SEEH1578_22960).
Sorbitol 6-phosphate <=> D-Fructose 6-phosphate. Sorbitol 6-phosphate + NAD+ <=> D-Fructose 6-phosphate + NADH + H+ (R07133, EC 1.1.1.140). Catalysed by sorbitol-6-phosphate 2-dehydrogenase: SEEH1578_22975.
L-Fucose <=> L-Fuculose (R03163, EC 5.3.1.25, 5.3.1.3). Catalysed by L-fucose/D-arabinose isomerase: fucI (SEEH1578_00940).
L-Fuculose => L-Fuculose 1-phosphate. ATP + L-Fuculose <=> ADP + L-Fuculose 1-phosphate (R03241, EC 2.7.1.51). Catalysed by L-fuculokinase: SEEH1578_00945.
L-Fuculose 1-phosphate => (S)-Lactaldehyde + Glycerone phosphate. L-Fuculose 1-phosphate <=> Glycerone phosphate + (S)-Lactaldehyde (R02262, EC 4.1.2.17). Catalysed by L-fuculose-phosphate aldolase: SEEH1578_00925.
D-Allose 6-phosphate <=> D-Allulose 6-phosphate (R09030, EC 5.3.1.6). Catalysed by ribose 5-phosphate isomerase B: SEEH1578_01260.
D-Mannitol 1-phosphate <=> D-Fructose 6-phosphate. D-Mannitol 1-phosphate + NAD+ <=> D-Fructose 6-phosphate + NADH + H+ (R00758, EC 1.1.1.17). Catalysed by mannitol-1-phosphate 5-dehydrogenase: SEEH1578_04515.
D-Mannitol 1-phosphate <=> Mannitol. D-Mannitol 1-phosphate + H2O <=> Mannitol + Orthophosphate (R02167, EC 3.1.3.22). Catalysed by mannitol-1-/sugar-/sorbitol-6-phosphatase: SEEH1578_20940; mannitol-1-/sugar-/sorbitol-6-/2-deoxyglucose-6-phosphatase: SEEH1578_15840.
Mannitol => D-Mannitol 1-phosphate. Protein N(pi)-phospho-L-histidine + Mannitol <=> Protein histidine + D-Mannitol 1-phosphate (R02704, EC 2.7.1.197). Catalysed by mannitol PTS system EIICBA or EIICB component: SEEH1578_04510.

## Modules complete in this genome
GDP-L-Fuc biosynthesis, GDP-Man => GDP-L-Fuc (M01016)
GDP-Man biosynthesis, Fru-6P => GDP-Man (M01000)
